Fatty acid activation in an organism or community that the file does not name
Subsystem of SRR9220524.asm1 (Gibbons-Lab/2021_microbiome_course_data), a genome-scale metabolic model of an organism or community that the file does not name. It holds 5 reactions and 3 genes.
The model file names no subsystems; reactions are grouped by the subsystem or pathway that their identifiers have in BiGG, VMH, KEGG or MetaCyc, so a group may be only a fragment of its pathway.

1. Fatty acid  CoA ligase  hexadecanoate (FACOAL160), EC 6.2.1.3
   ATP + CoA + Hexadecanoate (n-C16:0) → AMP + Palmitoyl-CoA (n-C16:0CoA) + Diphosphate  (cytosol)
   Genes: k141_31_186 or k141_31_187 or k141_50_155

2. Fatty acid  CoA ligase  hexadecenoate (FACOAL161)
   ATP + CoA + Hexadecenoate (n-C16:1) → AMP + Hexadecenoyl-CoA (n-C16:1CoA) + Diphosphate  (cytosol)
   Genes: k141_31_186 or k141_31_187 or k141_50_155

3. Fatty acid  CoA ligase  octadecanoate (FACOAL180), EC 6.2.1.3
   ATP + CoA + Octadecanoate (n-C18:0) → AMP + Diphosphate + Stearoyl-CoA (n-C18:0CoA)  (cytosol)
   Genes: k141_31_186

4. Fatty acid  CoA ligase  octadecenoate (FACOAL181)
   ATP + CoA + Octadecenoate (n-C18:1) → AMP + Octadecenoyl-CoA (n-C18:1CoA) + Diphosphate  (cytosol)
   Genes: k141_31_186 or k141_31_187 or k141_50_155

5. Fatty-acid--CoA ligase (octanoate) (FACOAL80), EC 6.2.1.3
   ATP + CoA + Octanoate (n-C8:0) → AMP + Octanoyl-CoA (n-C8:0CoA) + Diphosphate  (cytosol)